Fatty acid synthesis in Escherichia coli 8 0586
Subsystem of AGORA2 Escherichia coli 8 0586, a genome-scale metabolic model of Escherichia coli 8 0586, version 2.01. It holds 132 reactions and 13 genes.

reaction | equation | compartment | EC | gene rule | PMID
10-methyl-trans-undec-2-enoyl-ACPNAD+ oxidoreductase (A-specific) | 10-methyl-trans-undec-2-enoyl-ACP + H+ + NADH → 10-methyl-undecanoyl-ACP + NAD+ | cytosol | 1.3.1.9 | BD70_RS10955 | -
10-methyl-undecanoyl-ACPmalonyl-[acyl-carrier-protein] C-acyltransferase (decarboxylating) | 10-methyl-undecanoyl-ACP + H+ + Malonyl-[acyl-carrier protein] → 12-methyl-3-oxo-tridecanoyl-ACP + acyl carrier protein + CO2 | cytosol | 2.3.1.41 | (BD70_RS08610 or BD70_RS07690) and BD70_RS08590 | -
12-methyl-3-oxo-tridecanoyl-ACPNADP+ oxidoreductase | 12-methyl-3-oxo-tridecanoyl-ACP + H+ + NADPH ⇌ 12-methyl-3-hydroxy-tridecanoyl-ACP + NADP+ | cytosol | 1.1.1.100 | BD70_RS07670 or BD70_RS08600 | -
Fatty-acyl-ACP synthase (n-C14:0ACP), reversed | acyl carrier protein + CO2 + H2O + Myristoyl-ACP (n-C14:0ACP) + 2 NADP+ → Dodecanoyl-ACP (n-C12:0ACP) + 3 H+ + Malonyl-[acyl-carrier protein] + 2 NADPH | cytosol | - | - | -
3-oxoacyl-[acyl-carrier-protein] synthase (n-C14:0) | Dodecanoyl-ACP (n-C12:0ACP) + H+ + Malonyl-[acyl-carrier protein] → 3-Oxotetradecanoyl-[acyl-carrier protein] + acyl carrier protein + CO2 | cytosol | 2.3.1.41 | (BD70_RS08590 and (BD70_RS07690 or BD70_RS08610)) or BD70_RS18045 | -
3-oxoacyl-[acyl-carrier-protein] reductase (n-C14:0) | 3-Oxotetradecanoyl-[acyl-carrier protein] + H+ + NADPH ⇌ (R)-3-Hydroxytetradecanoyl-[acyl-carrier protein] + NADP+ | cytosol | 1.1.1.100 | BD70_RS07670 or BD70_RS08600 | -
3-hydroxyacyl-[acyl-carrier-protein] dehydratase (n-C14:0) | (R)-3-Hydroxytetradecanoyl-[acyl-carrier protein] → H2O + trans-Tetradec-2-enoyl-[acyl-carrier protein] | cytosol | 4.2.1.59 | - | -
enoyl-[acyl-carrier-protein] reductase (NADH) (n-C14:0) | H+ + NADH + trans-Tetradec-2-enoyl-[acyl-carrier protein] → Myristoyl-ACP (n-C14:0ACP) + NAD+ | cytosol | 1.3.1.9 | BD70_RS10955 | -
3-oxoacyl-[acyl-carrier-protein] synthase (n-C16:0) | H+ + Malonyl-[acyl-carrier protein] + Myristoyl-ACP (n-C14:0ACP) → 3-Oxohexadecanoyl-[acyl-carrier protein] + acyl carrier protein + CO2 | cytosol | 2.3.1.41 | ((BD70_RS08610 or BD70_RS07690) and BD70_RS08590) or BD70_RS18045 | -
3-oxoacyl-[acyl-carrier-protein] reductase (n-C16:0) | 3-Oxohexadecanoyl-[acyl-carrier protein] + H+ + NADPH ⇌ R-3-hydroxypalmitoyl-[acyl-carrier protein] + NADP+ | cytosol | 1.1.1.100 | BD70_RS08600 or BD70_RS07670 | -
3-hydroxyacyl-[acyl-carrier-protein] dehydratase (n-C16:0) | R-3-hydroxypalmitoyl-[acyl-carrier protein] → H2O + trans-Hexadec-2-enoyl-[acyl-carrier protein] | cytosol | 4.2.1.59 | - | -
enoyl-[acyl-carrier-protein] reductase (NADH) (n-C16:0) | H+ + NADH + trans-Hexadec-2-enoyl-[acyl-carrier protein] → NAD+ + Palmitoyl-ACP (n-C16:0ACP) | cytosol | 1.3.1.9 | BD70_RS10955 | -
3-oxoacyl-[acyl-carrier-protein] synthase (n-C18:0) | H+ + Malonyl-[acyl-carrier protein] + Palmitoyl-ACP (n-C16:0ACP) → 3-Oxooctadecanoyl-[acyl-carrier protein] + acyl carrier protein + CO2 | cytosol | 2.3.1.41 | (BD70_RS08610 or BD70_RS07690) and BD70_RS08590 | -
3-oxoacyl-[acyl-carrier-protein] reductase (n-C18:0) | 3-Oxooctadecanoyl-[acyl-carrier protein] + H+ + NADPH ⇌ (R)-3-Hydroxyoctadecanoyl-[acyl-carrier protein] + NADP+ | cytosol | 1.1.1.100 | BD70_RS07670 or BD70_RS08600 | -
3-hydroxyacyl-[acyl-carrier-protein] dehydratase (n-C18:0) | (R)-3-Hydroxyoctadecanoyl-[acyl-carrier protein] → H2O + trans-octadec-2-enoyl-[acyl-carrier protein] | cytosol | 4.2.1.59 | - | -
enoyl-[acyl-carrier-protein] reductase (NADH) (n-C18:0) | H+ + NADH + trans-octadec-2-enoyl-[acyl-carrier protein] → NAD+ + Octadecanoyl-ACP (n-C18:0ACP) | cytosol | 1.3.1.9 | BD70_RS10955 | -
3-oxoacyl-[acyl-carrier-protein] synthase (n-C10:0) | H+ + Malonyl-[acyl-carrier protein] + Octanoyl-ACP (n-C8:0ACP) → 3-Oxodecanoyl-[acyl-carrier protein] + acyl carrier protein + CO2 | cytosol | 2.3.1.41 | (BD70_RS08590 and (BD70_RS07690 or BD70_RS08610)) or BD70_RS18045 | -
3-oxoacyl-[acyl-carrier-protein] reductase (n-C10:0) | 3-Oxodecanoyl-[acyl-carrier protein] + H+ + NADPH ⇌ (R)-3-Hydroxydecanoyl-[acyl-carrier protein] + NADP+ | cytosol | 1.1.1.100 | BD70_RS07670 or BD70_RS08600 | -
3-hydroxyacyl-[acyl-carrier-protein] dehydratase (n-C10:0) | (R)-3-Hydroxydecanoyl-[acyl-carrier protein] → H2O + trans-Dec-2-enoyl-[acyl-carrier protein] | cytosol | 4.2.1.59 | - | -
enoyl-[acyl-carrier-protein] reductase (NADH) (n-C10:0) | H+ + NADH + trans-Dec-2-enoyl-[acyl-carrier protein] → Decanoyl-ACP (n-C10:0ACP) + NAD+ | cytosol | 1.3.1.9 | BD70_RS10955 | -
3-oxoacyl-[acyl-carrier-protein] synthase (n-C12:0) | Decanoyl-ACP (n-C10:0ACP) + H+ + Malonyl-[acyl-carrier protein] → 3-Oxododecanoyl-[acyl-carrier protein] + acyl carrier protein + CO2 | cytosol | 2.3.1.41 | ((BD70_RS08610 or BD70_RS07690) and BD70_RS08590) or BD70_RS18045 | -
3-oxoacyl-[acyl-carrier-protein] reductase (n-C12:0) | 3-Oxododecanoyl-[acyl-carrier protein] + H+ + NADPH ⇌ (R)-3-Hydroxydodecanoyl-[acyl-carrier protein] + NADP+ | cytosol | 1.1.1.100 | BD70_RS07670 or BD70_RS08600 | -
3-hydroxyacyl-[acyl-carrier-protein] dehydratase (n-C12:0) | (R)-3-Hydroxydodecanoyl-[acyl-carrier protein] → H2O + trans-Dodec-2-enoyl-[acyl-carrier protein] | cytosol | 4.2.1.59 | - | -
enoyl-[acyl-carrier-protein] reductase (NADH) (n-C12:0) | H+ + NADH + trans-Dodec-2-enoyl-[acyl-carrier protein] → Dodecanoyl-ACP (n-C12:0ACP) + NAD+ | cytosol | 1.3.1.9 | BD70_RS10955 | -
10-methyl-dodecanoyl-ACPmalonyl-[acyl-carrier-protein] C-acyltransferase (decarboxylating) | 10-methyl-dodecanoyl-ACP + H+ + Malonyl-[acyl-carrier protein] → 12-methyl-3-oxo-tetra-decanoyl-ACP + acyl carrier protein + CO2 | cytosol | 2.3.1.41 | BD70_RS08590 and (BD70_RS07690 or BD70_RS08610) | -
12-methyl-3-oxo-tetra-decanoyl-ACPNADP+ oxidoreductase | 12-methyl-3-oxo-tetra-decanoyl-ACP + H+ + NADPH ⇌ 12-methyl-3-hydroxy-tetra-decanoyl-ACP + NADP+ | cytosol | 1.1.1.100 | BD70_RS07670 or BD70_RS08600 | -
12-methyl-3-hydroxy-tetra-decanoyl-ACP hydro-lyase | 12-methyl-3-hydroxy-tetra-decanoyl-ACP → 12-methyl-trans-tetra-dec-2-enoyl-ACP + H2O | cytosol | 4.2.1.59 | - | -
12-methyl-trans-tetra-dec-2-enoyl-ACPNAD+ oxidoreductase (A-specific) | 12-methyl-trans-tetra-dec-2-enoyl-ACP + H+ + NADH → 12-methyl-tetra-decanoyl-ACP + NAD+ | cytosol | 1.3.1.9 | BD70_RS10955 | -
12-methyl-tetra-decanoyl-ACPmalonyl-[acyl-carrier-protein] C-acyltransferase (decarboxylating) | 12-methyl-tetra-decanoyl-ACP + H+ + Malonyl-[acyl-carrier protein] → 14-methyl-3-oxo-hexa-decanoyl-ACP + acyl carrier protein + CO2 | cytosol | 2.3.1.41 | (BD70_RS08610 or BD70_RS07690) and BD70_RS08590 | -
14-methyl-3-oxo-hexa-decanoyl-ACPNADP+ oxidoreductase | 14-methyl-3-oxo-hexa-decanoyl-ACP + H+ + NADPH ⇌ 14-methyl-3-hydroxy-hexa-decanoyl-ACP + NADP+ | cytosol | 1.1.1.100 | BD70_RS08600 or BD70_RS07670 | -
14-methyl-3-hydroxy-hexa-decanoyl-ACP hydro-lyase | 14-methyl-3-hydroxy-hexa-decanoyl-ACP → 14-methyl-trans-hexa-dec-2-enoyl-ACP + H2O | cytosol | 4.2.1.59 | - | -
14-methyl-trans-hexa-dec-2-enoyl-ACPNAD+ oxidoreductase (A-specific) | 14-methyl-trans-hexa-dec-2-enoyl-ACP + H+ + NADH → 14-methyl-hexa-decanoyl-ACP + NAD+ | cytosol | 1.3.1.9 | BD70_RS10955 | -
11-methyl-dodecanoyl-ACPmalonyl-[acyl-carrier-protein] C-acyltransferase (decarboxylating) | 11-methyl-dodecanoyl-ACP + H+ + Malonyl-[acyl-carrier protein] → 13-methyl-3-oxo-tetra-decanoyl-ACP + acyl carrier protein + CO2 | cytosol | 2.3.1.41 | (BD70_RS08610 or BD70_RS07690) and BD70_RS08590 | -
13-methyl-3-oxo-tetra-decanoyl-ACPNADP+ oxidoreductase | 13-methyl-3-oxo-tetra-decanoyl-ACP + H+ + NADPH ⇌ 13-methyl-3-hydroxy-tetra-decanoyl-ACP + NADP+ | cytosol | 1.1.1.100 | BD70_RS07670 or BD70_RS08600 | -
13-methyl-3-hydroxy-tetra-decanoyl-ACP hydro-lyase | 13-methyl-3-hydroxy-tetra-decanoyl-ACP → 13-methyl-trans-tetra-dec-2-enoyl-ACP + H2O | cytosol | 4.2.1.59 | - | -
13-methyl-trans-tetra-dec-2-enoyl-ACPNAD+ oxidoreductase (A-specific) | 13-methyl-trans-tetra-dec-2-enoyl-ACP + H+ + NADH → 13-methyl-tetra-decanoyl-ACP + NAD+ | cytosol | 1.3.1.9 | BD70_RS10955 | -
13-methyl-tetra-decanoyl-ACPmalonyl-[acyl-carrier-protein] C-acyltransferase (decarboxylating) | 13-methyl-tetra-decanoyl-ACP + H+ + Malonyl-[acyl-carrier protein] → 15-methyl-3-oxo-hexa-decanoyl-ACP + acyl carrier protein + CO2 | cytosol | 2.3.1.41 | (BD70_RS07690 or BD70_RS08610) and BD70_RS08590 | -
15-methyl-3-oxo-hexa-decanoyl-ACPNADP+ oxidoreductase | 15-methyl-3-oxo-hexa-decanoyl-ACP + H+ + NADPH ⇌ 15-methyl-3-hydroxy-hexa-decanoyl-ACP + NADP+ | cytosol | 1.1.1.100 | BD70_RS08600 or BD70_RS07670 | -
15-methyl-3-hydroxy-hexa-decanoyl-ACP hydro-lyase | 15-methyl-3-hydroxy-hexa-decanoyl-ACP → 15-methyl-trans-hexa-dec-2-enoyl-ACP + H2O | cytosol | 4.2.1.59 | - | -
15-methyl-trans-hexa-dec-2-enoyl-ACPNAD+ oxidoreductase (A-specific) | 15-methyl-trans-hexa-dec-2-enoyl-ACP + H+ + NADH → 15-methyl-hexa-decanoyl-ACP + NAD+ | cytosol | 1.3.1.9 | BD70_RS10955 | -
12-methyl-tridecanoyl-ACPmalonyl-[acyl-carrier-protein] C-acyltransferase (decarboxylating) | 12-methyl-tridecanoyl-ACP + H+ + Malonyl-[acyl-carrier protein] → 14-methyl-3-oxo-pentadecanoyl-ACP + acyl carrier protein + CO2 | cytosol | 2.3.1.41 | (BD70_RS07690 or BD70_RS08610) and BD70_RS08590 | -
14-methyl-3-oxo-pentadecanoyl-ACPNADP+ oxidoreductase | 14-methyl-3-oxo-pentadecanoyl-ACP + H+ + NADPH ⇌ 14-methyl-3-hydroxy-pentadecanoyl-ACP + NADP+ | cytosol | 1.1.1.100 | BD70_RS07670 or BD70_RS08600 | -
2-methylpropionyl-ACPmalonyl-[acyl-carrier-protein] C-acyltransferase (decarboxylating) | 2-methylpropionyl-ACP,isobutyryl-ACP + H+ + Malonyl-[acyl-carrier protein] → 4-methyl-3-oxo-pentanoyl-ACP + acyl carrier protein + CO2 | cytosol | 2.3.1.41 | (BD70_RS08610 or BD70_RS07690) and BD70_RS08590 | -
4-methyl-3-oxo-pentanoyl-ACPNADP+ oxidoreductase | 4-methyl-3-oxo-pentanoyl-ACP + H+ + NADPH ⇌ 4-methyl-3-hydroxy-pentanoyl-ACP + NADP+ | cytosol | 1.1.1.100 | BD70_RS08600 or BD70_RS07670 | -
3-methylbutanoyl-ACPmalonyl-[acyl-carrier-protein] C-acyltransferase (decarboxylating) | 3-methylbutanoyl-ACP,isovaleryl-ACP + H+ + Malonyl-[acyl-carrier protein] → 5-methyl-3-oxo-hexanoyl-ACP + acyl carrier protein + CO2 | cytosol | 2.3.1.41 | (BD70_RS08610 or BD70_RS07690) and BD70_RS08590 | -
5-methyl-3-oxo-hexanoyl-ACPNADP+ oxidoreductase | 5-methyl-3-oxo-hexanoyl-ACP + H+ + NADPH ⇌ 5-methyl-3-hydroxy-hexanoyl-ACP + NADP+ | cytosol | 1.1.1.100 | BD70_RS07670 or BD70_RS08600 | -
5-methyl-3-hydroxy-hexanoyl-ACP hydro-lyase | 5-methyl-3-hydroxy-hexanoyl-ACP → 5-methyl-trans-hex-2-enoyl-ACP + H2O | cytosol | 4.2.1.59 | - | -
5-methyl-trans-hex-2-enoyl-ACPNAD+ oxidoreductase (A-specific) | 5-methyl-trans-hex-2-enoyl-ACP + H+ + NADH → 5-methyl-hexanoyl-ACP + NAD+ | cytosol | 1.3.1.9 | BD70_RS10955 | -
5-methyl-hexanoyl-ACPmalonyl-[acyl-carrier-protein] C-acyltransferase (decarboxylating) | 5-methyl-hexanoyl-ACP + H+ + Malonyl-[acyl-carrier protein] → 7-methyl-3-oxo-octanoyl-ACP + acyl carrier protein + CO2 | cytosol | 2.3.1.41 | (BD70_RS08610 or BD70_RS07690) and BD70_RS08590 | -
7-methyl-3-oxo-octanoyl-ACPNADP+ oxidoreductase | 7-methyl-3-oxo-octanoyl-ACP + H+ + NADPH ⇌ 7-methyl-3-hydroxy-octanoyl-ACP + NADP+ | cytosol | 1.1.1.100 | BD70_RS08600 or BD70_RS07670 | -
7-methyl-3-hydroxy-octanoyl-ACP hydro-lyase | 7-methyl-3-hydroxy-octanoyl-ACP → 7-methyl-trans-oct-2-enoyl-ACP + H2O | cytosol | 4.2.1.59 | - | -
7-methyl-trans-oct-2-enoyl-ACPNAD+ oxidoreductase (A-specific) | 7-methyl-trans-oct-2-enoyl-ACP + H+ + NADH → 7-methyl-octanoyl-ACP + NAD+ | cytosol | 1.3.1.9 | BD70_RS10955 | -
7-methyl-octanoyl-ACPmalonyl-[acyl-carrier-protein] C-acyltransferase (decarboxylating) | 7-methyl-octanoyl-ACP + H+ + Malonyl-[acyl-carrier protein] → 9-methyl-3-oxo-decanoyl-ACP + acyl carrier protein + CO2 | cytosol | 2.3.1.41 | (BD70_RS08610 or BD70_RS07690) and BD70_RS08590 | -
9-methyl-3-oxo-decanoyl-ACPNADP+ oxidoreductase | 9-methyl-3-oxo-decanoyl-ACP + H+ + NADPH ⇌ 9-methyl-3-hydroxy-decanoyl-ACP + NADP+ | cytosol | 1.1.1.100 | BD70_RS08600 or BD70_RS07670 | -
9-methyl-3-hydroxy-decanoyl-ACP hydro-lyase | 9-methyl-3-hydroxy-decanoyl-ACP → 9-methyl-trans-dec-2-enoyl-ACP + H2O | cytosol | 4.2.1.59 | - | -
9-methyl-trans-dec-2-enoyl-ACPNAD+ oxidoreductase (A-specific) | 9-methyl-trans-dec-2-enoyl-ACP + H+ + NADH → 9-methyl-decanoyl-ACP + NAD+ | cytosol | 1.3.1.9 | BD70_RS10955 | -
9-methyl-decanoyl-ACPmalonyl-[acyl-carrier-protein] C-acyltransferase (decarboxylating) | 9-methyl-decanoyl-ACP + H+ + Malonyl-[acyl-carrier protein] → 11-methyl-3-oxo-dodecanoyl-ACP + acyl carrier protein + CO2 | cytosol | 2.3.1.41 | BD70_RS08590 and (BD70_RS08610 or BD70_RS07690) | -
11-methyl-3-oxo-dodecanoyl-ACPNADP+ oxidoreductase | 11-methyl-3-oxo-dodecanoyl-ACP + H+ + NADPH ⇌ 11-methyl-3-hydroxy-dodecanoyl-ACP + NADP+ | cytosol | 1.1.1.100 | BD70_RS08600 or BD70_RS07670 | -
11-methyl-3-hydroxy-dodecanoyl-ACP hydro-lyase | 11-methyl-3-hydroxy-dodecanoyl-ACP → 11-methyl-trans-dodec-2-enoyl-ACP + H2O | cytosol | 4.2.1.59 | - | -
11-methyl-trans-dodec-2-enoyl-ACPNAD+ oxidoreductase (A-specific) | 11-methyl-trans-dodec-2-enoyl-ACP + H+ + NADH → 11-methyl-dodecanoyl-ACP + NAD+ | cytosol | 1.3.1.9 | BD70_RS10955 | -
4-methyl-3-oxo-hexanoyl-ACPmalonyl-[acyl-carrier-protein] C-acyltransferase (decarboxylating) | 2-methylbutanoyl-ACP,2-methylbutyryl-ACP + H+ + Malonyl-[acyl-carrier protein] → 4-methyl-3-oxo-hexanoyl-ACP + acyl carrier protein + CO2 | cytosol | 2.3.1.41 | BD70_RS08590 and (BD70_RS07690 or BD70_RS08610) | -
4-methyl-3-oxo-hexanoyl-ACPNADP+ oxidoreductase | 4-methyl-3-oxo-hexanoyl-ACP + H+ + NADPH ⇌ 4-methyl-3-hydroxy-hexanoyl-ACP + NADP+ | cytosol | 1.1.1.100 | BD70_RS07670 or BD70_RS08600 | -
4-methyl-3-hydroxy-hexanoyl-ACP hydro-lyase | 4-methyl-3-hydroxy-hexanoyl-ACP → 4-methyl-trans-hex-2-enoyl-ACP + H2O | cytosol | 4.2.1.59 | - | -
4-methyl-trans-hex-2-enoyl-ACPNAD+ oxidoreductase (A-specific) | 4-methyl-trans-hex-2-enoyl-ACP + H+ + NADH → 4-methyl-hexanoyl-ACP + NAD+ | cytosol | 1.3.1.9 | BD70_RS10955 | -
4-methyl-hexanoyl-ACPmalonyl-[acyl-carrier-protein] C-acyltransferase (decarboxylating) | 4-methyl-hexanoyl-ACP + H+ + Malonyl-[acyl-carrier protein] → 6-methyl-3-oxo-octanoyl-ACP + acyl carrier protein + CO2 | cytosol | 2.3.1.41 | (BD70_RS08610 or BD70_RS07690) and BD70_RS08590 | -
6-methyl-3-oxo-octanoyl-ACPNADP+ oxidoreductase | 6-methyl-3-oxo-octanoyl-ACP + H+ + NADPH ⇌ 6-methyl-3-hydroxy-octanoyl-ACP + NADP+ | cytosol | 1.1.1.100 | BD70_RS07670 or BD70_RS08600 | -
6-methyl-3-hydroxy-octanoyl-ACP hydro-lyase | 6-methyl-3-hydroxy-octanoyl-ACP → 6-methyl-trans-oct-2-enoyl-ACP + H2O | cytosol | 4.2.1.59 | - | -
6-methyl-trans-oct-2-enoyl-ACPNAD+ oxidoreductase (A-specific) | 6-methyl-trans-oct-2-enoyl-ACP + H+ + NADH → 6-methyl-octanoyl-ACP + NAD+ | cytosol | 1.3.1.9 | BD70_RS10955 | -
6-methyl-octanoyl-ACPmalonyl-[acyl-carrier-protein] C-acyltransferase (decarboxylating) | 6-methyl-octanoyl-ACP + H+ + Malonyl-[acyl-carrier protein] → 8-methyl-3-oxo-decanoyl-ACP + acyl carrier protein + CO2 | cytosol | 2.3.1.41 | BD70_RS08590 and (BD70_RS07690 or BD70_RS08610) | -
8-methyl-3-oxo-decanoyl-ACPNADP+ oxidoreductase | 8-methyl-3-oxo-decanoyl-ACP + H+ + NADPH ⇌ 8-methyl-3-hydroxy-decanoyl-ACP + NADP+ | cytosol | 1.1.1.100 | BD70_RS08600 or BD70_RS07670 | -
8-methyl-3-hydroxy-decanoyl-ACP hydro-lyase | 8-methyl-3-hydroxy-decanoyl-ACP → 8-methyl-trans-dec-2-enoyl-ACP + H2O | cytosol | 4.2.1.59 | - | -
8-methyl-trans-dec-2-enoyl-ACPNAD+ oxidoreductase (A-specific) | 8-methyl-trans-dec-2-enoyl-ACP + H+ + NADH → 8-methyl-decanoyl-ACP + NAD+ | cytosol | 1.3.1.9 | BD70_RS10955 | -
8-methyl-decanoyl-ACPmalonyl-[acyl-carrier-protein] C-acyltransferase (decarboxylating) | 8-methyl-decanoyl-ACP + H+ + Malonyl-[acyl-carrier protein] → 10-methyl-3-oxo-dodecanoyl-ACP + acyl carrier protein + CO2 | cytosol | 2.3.1.41 | BD70_RS08590 and (BD70_RS07690 or BD70_RS08610) | -
10-methyl-3-oxo-dodecanoyl-ACPNADP+ oxidoreductase | 10-methyl-3-oxo-dodecanoyl-ACP + H+ + NADPH ⇌ 10-methyl-3-hydroxy-dodecanoyl-ACP + NADP+ | cytosol | 1.1.1.100 | BD70_RS07670 or BD70_RS08600 | -
10-methyl-3-hydroxy-dodecanoyl-ACP hydro-lyase | 10-methyl-3-hydroxy-dodecanoyl-ACP → 10-methyl-trans-dodec-2-enoyl-ACP + H2O | cytosol | 4.2.1.59 | - | -
10-methyl-trans-dodec-2-enoyl-ACPNAD+ oxidoreductase (A-specific) | 10-methyl-trans-dodec-2-enoyl-ACP + H+ + NADH → 10-methyl-dodecanoyl-ACP + NAD+ | cytosol | 1.3.1.9 | BD70_RS10955 | -
4-methyl-pentanoyl-ACPmalonyl-[acyl-carrier-protein] C-acyltransferase (decarboxylating) | 4-methyl-pentanoyl-ACP + H+ + Malonyl-[acyl-carrier protein] → 6-methyl-3-oxo-heptanoyl-ACP + acyl carrier protein + CO2 | cytosol | 2.3.1.41 | (BD70_RS08610 or BD70_RS07690) and BD70_RS08590 | -
6-methyl-3-oxo-heptanoyl-ACPNADP+ oxidoreductase | 6-methyl-3-oxo-heptanoyl-ACP + H+ + NADPH ⇌ 6-methyl-3-hydroxy-heptanoyl-ACP + NADP+ | cytosol | 1.1.1.100 | BD70_RS08600 or BD70_RS07670 | -
3-oxoacyl-[acyl-carrier-protein] synthase (n-C6:0) | Butyryl-ACP (n-C4:0ACP) + H+ + Malonyl-[acyl-carrier protein] → 3-Oxohexanoyl-[acyl-carrier protein] + acyl carrier protein + CO2 | cytosol | 2.3.1.41 | ((BD70_RS07690 or BD70_RS08610) and BD70_RS08590) or BD70_RS18045 | -
3-oxoacyl-[acyl-carrier-protein] reductase (n-C6:0) | 3-Oxohexanoyl-[acyl-carrier protein] + H+ + NADPH ⇌ (R)-3-Hydroxyhexanoyl-[acyl-carrier protein] + NADP+ | cytosol | 1.1.1.100 | BD70_RS07670 or BD70_RS08600 | -
3-hydroxyacyl-[acyl-carrier-protein] dehydratase (n-C6:0) | (R)-3-Hydroxyhexanoyl-[acyl-carrier protein] → H2O + trans-Hex-2-enoyl-[acyl-carrier protein] | cytosol | 4.2.1.59 | - | -
enoyl-[acyl-carrier-protein] reductase (NADH) (n-C6:0) | H+ + NADH + trans-Hex-2-enoyl-[acyl-carrier protein] → Hexanoyl-ACP (n-C6:0ACP) + NAD+ | cytosol | 1.3.1.9 | BD70_RS10955 | -
3-oxoacyl-[acyl-carrier-protein] synthase (n-C8:0) | H+ + Hexanoyl-ACP (n-C6:0ACP) + Malonyl-[acyl-carrier protein] → 3-Oxooctanoyl-[acyl-carrier protein] + acyl carrier protein + CO2 | cytosol | 2.3.1.41 | (BD70_RS08590 and (BD70_RS07690 or BD70_RS08610)) or BD70_RS18045 | -
3-oxoacyl-[acyl-carrier-protein] reductase (n-C8:0) | 3-Oxooctanoyl-[acyl-carrier protein] + H+ + NADPH ⇌ (R)-3-Hydroxyoctanoyl-[acyl-carrier protein] + NADP+ | cytosol | 1.1.1.100 | BD70_RS07670 or BD70_RS08600 | -
3-hydroxyacyl-[acyl-carrier-protein] dehydratase (n-C8:0) | (R)-3-Hydroxyoctanoyl-[acyl-carrier protein] → H2O + trans-Oct-2-enoyl-[acyl-carrier protein] | cytosol | 4.2.1.59 | - | -
enoyl-[acyl-carrier-protein] reductase (NADH) (n-C8:0) | H+ + NADH + trans-Oct-2-enoyl-[acyl-carrier protein] → NAD+ + Octanoyl-ACP (n-C8:0ACP) | cytosol | 1.3.1.9 | BD70_RS10955 | -
6-methyl-heptanoyl-ACPmalonyl-[acyl-carrier-protein] C-acyltransferase (decarboxylating) | 6-methyl-heptanoyl-ACP + H+ + Malonyl-[acyl-carrier protein] → 8-methyl-3-oxo-nonanoyl-ACP + acyl carrier protein + CO2 | cytosol | 2.3.1.41 | (BD70_RS08610 or BD70_RS07690) and BD70_RS08590 | -
8-methyl-3-oxo-nonanoyl-ACPNADP+ oxidoreductase | 8-methyl-3-oxo-nonanoyl-ACP + H+ + NADPH ⇌ 8-methyl-3-hydroxy-nonanoyl-ACP + NADP+ | cytosol | 1.1.1.100 | BD70_RS07670 or BD70_RS08600 | -
8-methyl-nonanoyl-ACPmalonyl-[acyl-carrier-protein] C-acyltransferase (decarboxylating) | 8-methyl-nonanoyl-ACP + H+ + Malonyl-[acyl-carrier protein] → 10-methyl-3-oxo-undecanoyl-ACP + acyl carrier protein + CO2 | cytosol | 2.3.1.41 | BD70_RS08590 and (BD70_RS08610 or BD70_RS07690) | -
10-methyl-3-oxo-undecanoyl-ACPNADP+ oxidoreductase | 10-methyl-3-oxo-undecanoyl-ACP + H+ + NADPH ⇌ 10-methyl-3-hydroxy-undecanoyl-ACP + NADP+ | cytosol | 1.1.1.100 | BD70_RS08600 or BD70_RS07670 | -
beta-ketoacyl-ACP synthase | Acetyl-ACP + H+ + Malonyl-[acyl-carrier protein] → acyl carrier protein + Acetoacetyl-ACP + CO2 | cytosol | 2.3.1.41 | (BD70_RS08590 and (BD70_RS07690 or BD70_RS08610)) or BD70_RS18045 | -
3-oxoacyl-[acyl-carrier-protein] reductase (n-C4:0) | Acetoacetyl-ACP + H+ + NADPH ⇌ (3R)-3-Hydroxyacyl-[acyl-carrier protein] + NADP+ | cytosol | 1.1.1.100 | BD70_RS07670 or BD70_RS08600 | -
3-hydroxyacyl-[acyl-carrier-protein] dehydratase (n-C4:0) | (3R)-3-Hydroxyacyl-[acyl-carrier protein] → But-2-enoyl-[acyl-carrier protein] + H2O | cytosol | 4.2.1.59 | - | -
enoyl-[acyl-carrier-protein] reductase (NADH) (n-C4:0) | But-2-enoyl-[acyl-carrier protein] + H+ + NADH → Butyryl-ACP (n-C4:0ACP) + NAD+ | cytosol | 1.3.1.9 | BD70_RS10955 | -
12-methyl-trans-tridec-2-enoyl-ACPNAD+ oxidoreductase (A-specific) | 12-methyl-trans-tridec-2-enoyl-ACP + H+ + NADH → 12-methyl-tridecanoyl-ACP + NAD+ | cytosol | 1.3.1.9 | BD70_RS10955 | -
14-methyl-trans-pentadec-2-enoyl-ACPNAD+ oxidoreductase (A-specific) | 14-methyl-trans-pentadec-2-enoyl-ACP + H+ + NADH → 14-methyl-pentadecanoyl-ACP + NAD+ | cytosol | 1.3.1.9 | BD70_RS10955 | -
4-methyl-trans-pent-2-enoyl-ACPNAD+ oxidoreductase (A-specific) | 4-methyl-trans-pent-2-enoyl-ACP + H+ + NADH → 4-methyl-pentanoyl-ACP + NAD+ | cytosol | 1.3.1.9 | BD70_RS10955 | -
6-methyl-trans-hept-2-enoyl-ACPNAD+ oxidoreductase (A-specific) | 6-methyl-trans-hept-2-enoyl-ACP + H+ + NADH → 6-methyl-heptanoyl-ACP + NAD+ | cytosol | 1.3.1.9 | BD70_RS10955 | -
8-methyl-trans-non-2-enoyl-ACPNAD+ oxidoreductase (A-specific) | 8-methyl-trans-non-2-enoyl-ACP + H+ + NADH → 8-methyl-nonanoyl-ACP + NAD+ | cytosol | 1.3.1.9 | BD70_RS10955 | -
3-hydroxyacyl-CoA dehydratase (3-hydroxyisobutyryl-CoA) | 2-Methylprop-2-enoyl-CoA + H2O → (S)-3-Hydroxyisobutyryl-CoA | cytosol | 4.2.1.17 | BD70_RS26635 or BD70_RS18130 | -
2-Methylprop-2-enoyl-CoA (2-Methylbut-2-enoyl-CoA) | 2-methylcrotonoyl-CoA(4-) + H2O ⇌ (2S,3S)-3-hydroxy-2-methylbutanoyl-CoA(4-) | cytosol | 4.2.1.17 | BD70_RS26635 or BD70_RS18130 | -
3-hydroxyacyl-CoA dehydrogenase (2-Methylacetoacetyl-CoA) | (2S,3S)-3-hydroxy-2-methylbutanoyl-CoA(4-) + NAD+ ⇌ 2-methylacetoacetyl-CoA(4-) + H+ + NADH | cytosol | 1.1.1.35 | (unknown gene and (BD70_RS18130 or BD70_RS26635)) or (BD70_RS18130 or BD70_RS26635) | -
Fatty-Acid- Coenzyme A Ligase (Tetradecanoate) | ATP + CoA + tetradecanoate (n-C14:0) → AMP + Diphosphate + Tetradecanoyl-CoA (n-C14:0CoA) | cytosol | 6.2.1.3 | WP_000954308.1 or BD70_RS13920 | -
C160 Fatty Acid Activation | ATP + CoA + Hexadecanoate (n-C16:0) → AMP + Palmitoyl-CoA (n-C16:0CoA) + Diphosphate | cytosol | 6.2.1.3 | BD70_RS13920 or WP_000954308.1 | -
Fatty-Acid- Coenzyme A Ligase (Hexadecenoate) | ATP + CoA + Hexadecenoate (n-C16:1) ⇌ AMP + Hexadecenoyl-CoA (n-C16:1CoA) + Diphosphate | cytosol | - | BD70_RS13920 or WP_000954308.1 | -
C180 Fatty Acid Activation | ATP + CoA + octadecanoate (n-C18:0) → AMP + Diphosphate + Stearoyl-CoA (n-C18:0CoA) | cytosol | 6.2.1.3 | BD70_RS13920 or WP_000954308.1 | -
C181 Fatty Acid Activation | ATP + CoA + octadecenoate (n-C18:1) → AMP + Octadecenoyl-CoA (n-C18:1CoA) + Diphosphate | cytosol | 6.2.1.3 | WP_000954308.1 or BD70_RS13920 | -
fatty-acid--CoA ligase (ANTEISO15) | ATP + CoA + Fatty acid (Anteiso-C15:0) ⇌ fa4coa,Anteiso-C15:0 CoA Anteisopentadecanoyl-CoA + AMP + Diphosphate | cytosol | 6.2.1.3 | WP_000954308.1 or BD70_RS13920 | -
fatty-acid--CoA ligase (ANTEISO17) | ATP + CoA + Fatty acid (Anteiso-C17:0) ⇌ fa12coa,Anteiso-C17:0 CoA Anteisoheptadecanoyl-CoA + AMP + Diphosphate | cytosol | 6.2.1.3 | BD70_RS13920 or WP_000954308.1 | -
fatty-acid--CoA ligase (ISO14) | ATP + CoA + Fatty acid (Iso-C14:0) ⇌ AMP + fa1coa,Iso-C14:0 CoA Isotetradecanoyl-CoA + Diphosphate | cytosol | 6.2.1.3 | WP_000954308.1 or BD70_RS13920 | -
fatty-acid--CoA ligase (ISO15) | ATP + CoA + Fatty acid (Iso-C15:0) ⇌ AMP + fa3coa,Iso-C15:0 CoA Isopentadecanoyl-CoA + Diphosphate | cytosol | 6.2.1.3 | WP_000954308.1 or BD70_RS13920 | -
fatty-acid--CoA ligase (ISO16) | ATP + CoA + Fatty acid (iso-C16:0) ⇌ AMP + fa6coa,Iso-C16:0 CoA Isohexadecanoyl-CoA + Diphosphate | cytosol | 6.2.1.3 | WP_000954308.1 or BD70_RS13920 | -
fatty-acid--CoA ligase (ISO17) | ATP + CoA + Fatty acid (Iso-C17:0) ⇌ AMP + fa11coa, Iso-C17:0 CoA Isoheptadecanoyl-CoA + Diphosphate | cytosol | 6.2.1.3 | BD70_RS13920 or WP_000954308.1 | -
3-hydroxyacyl-CoA dehydrogenase (acetoacetyl-CoA) | Acetoacetyl-CoA + H+ + NADH ⇌ (S)-3-hydroxybutanoyl-CoA(4-) + NAD+ | cytosol | 1.1.1.35 | (unknown gene and (BD70_RS26635 or BD70_RS18130)) or (BD70_RS18130 or BD70_RS26635) | -
3-hydroxyacyl-CoA dehydratase (3-hydroxybutanoyl-CoA) | (S)-3-hydroxybutanoyl-CoA(4-) ⇌ crotonoyl-CoA(4-) + H2O | cytosol | 4.2.1.17 | BD70_RS18130 or BD70_RS26635 | -
3-hydroxyacyl-CoA dehydrogenase (3-oxohexanoyl-CoA) | 3-Oxohexanoyl-CoA + H+ + NADH ⇌ (S)-3-Hydroxyhexanoyl-CoA + NAD+ | cytosol | 1.1.1.35 | ((BD70_RS18130 or BD70_RS26635) and unknown gene) or (BD70_RS26635 or BD70_RS18130) | -
3-hydroxyacyl-CoA dehydrogenase (3-oxooctanoyl-CoA) | 3-Oxooctanoyl-CoA + H+ + NADH ⇌ (S)-3-Hydroxyoctanoyl-CoA + NAD+ | cytosol | 1.1.1.35 | (unknown gene and (BD70_RS18130 or BD70_RS26635)) or (BD70_RS18130 or BD70_RS26635) | -
3-hydroxyacyl-CoA dehydratase (3-hydroxyoctanoyl-CoA) | (S)-3-Hydroxyoctanoyl-CoA ⇌ H2O + trans-Oct-2-enoyl-CoA | cytosol | 4.2.1.17 | BD70_RS26635 or BD70_RS18130 | -
3-hydroxyacyl-CoA dehydrogenase (3-oxodecanoyl-CoA) | 3-Oxodecanoyl-CoA + H+ + NADH ⇌ (S)-3-Hydroxydecanoyl-CoA + NAD+ | cytosol | 1.1.1.35 | (unknown gene and (BD70_RS26635 or BD70_RS18130)) or (BD70_RS18130 or BD70_RS26635) | -
3-hydroxyacyl-CoA dehydratase (3-hydroxydecanoyl-CoA) | (S)-3-Hydroxydecanoyl-CoA ⇌ trans-Dec-2-enoyl-CoA + H2O | cytosol | 4.2.1.17 | BD70_RS26635 or BD70_RS18130 | -
3-hydroxyacyl-CoA dehydrogenase (3-oxododecanoyl-CoA) | 3-Oxododecanoyl-CoA + H+ + NADH ⇌ (S)-3-Hydroxydodecanoyl-CoA + NAD+ | cytosol | 1.1.1.35 | ((BD70_RS18130 or BD70_RS26635) and unknown gene) or (BD70_RS18130 or BD70_RS26635) | -
3-hydroxyacyl-CoA dehydratase (3-hydroxydodecanoyl-CoA) | (S)-3-Hydroxydodecanoyl-CoA ⇌ trans-Dodec-2-enoyl-CoA + H2O | cytosol | 4.2.1.17 | BD70_RS26635 or BD70_RS18130 | -
3-hydroxyacyl-CoA dehydrogenase (3-oxotetradecanoyl-CoA) | 3-Oxotetradecanoyl-CoA + H+ + NADH ⇌ (S)-3-Hydroxytetradecanoyl-CoA + NAD+ | cytosol | 1.1.1.35 | (unknown gene and (BD70_RS26635 or BD70_RS18130)) or (BD70_RS26635 or BD70_RS18130) | -
3-hydroxyacyl-CoA dehydratase (3-hydroxytetradecanoyl-CoA) | (S)-3-Hydroxytetradecanoyl-CoA ⇌ H2O + trans-Tetradec-2-enoyl-CoA | cytosol | 4.2.1.17 | BD70_RS18130 or BD70_RS26635 | -
3-hydroxyacyl-CoA dehydrogenase (3-oxohexadecanoyl-CoA) | 3-oxopalmitoyl-CoA(4-) + H+ + NADH ⇌ (S)-3-Hydroxyhexadecanoyl-CoA + NAD+ | cytosol | 1.1.1.35 | (unknown gene and (BD70_RS18130 or BD70_RS26635)) or (BD70_RS26635 or BD70_RS18130) | -
3-hydroxyacyl-CoA dehydratase (3-hydroxyhexadecanoyl-CoA) | (S)-3-Hydroxyhexadecanoyl-CoA ⇌ H2O + trans-Hexadec-2-enoyl-CoA | cytosol | 4.2.1.17 | BD70_RS26635 or BD70_RS18130 | -
3-hydroxyadipyl-CoA dehydrogenase (NADH) | (3S)-3-Hydroxyadipyl-CoA + NAD+ → H+ + NADH + 3-Oxoadipyl-CoA | cytosol | 1.1.1.35 | ((BD70_RS18130 or BD70_RS26635) and unknown gene) or (BD70_RS18130 or BD70_RS26635) | -
Palmitoyl Coenzyme A Hydrolase | docosanoylcoa + H2O ⇌ CoA + Behenic acid + H+ | cytosol | - | BD70_RS16920 or BD70_RS03530 | -
Palmitoyl Coenzyme A Hydrolase | H2O + tetracosanoyl-CoA (n-C24:0CoA) ⇌ CoA + H+ + lignocerate | cytosol | 3.1.2.2 | BD70_RS16920 or BD70_RS03530 | -
RE3237 | H2O + nervonyl coenzyme A ⇌ CoA + H+ + nervonate | cytosol | - | BD70_RS16920 or BD70_RS03530 | -
RE3238 | 11-cis-eicosenoyl-CoA + H2O ⇌ Eicosenoic acid + CoA + H+ | cytosol | - | BD70_RS03530 or BD70_RS16920 | -
RE3239 | cis-13-docosenoyl-CoA + H2O ⇌ CoA + docosenoic acid (C22:1) + H+ | cytosol | - | BD70_RS03530 or BD70_RS16920 | -

Genes: BD70_RS07670, BD70_RS08600, BD70_RS08590, BD70_RS07690, BD70_RS08610, BD70_RS18045, BD70_RS10955, BD70_RS18130, BD70_RS26635, WP_000954308.1, BD70_RS13920, BD70_RS16920, BD70_RS03530